Pathway: Efferocytosis - Pseudomonas aeruginosa PAO1-VE2
KEGG pathway paei04148
Organism: Pseudomonas aeruginosa PAO1-VE2 (Prokaryotes > Bacteria > other Gammaproteobacteria > Pseudomonas)
Projected from a reference pathway through KEGG orthologs, so not all of it need apply to this organism.
Class: Cellular Processes > Transport and catabolism

[Genes]
  N296_4665: hypothetical protein [K01581; EC 4.1.1.17]
  petA (N296_4576): ubiquinol-cytochrome c reductase, iron-sulfur subunit [K00411; EC 7.1.1.8]
